The Consensus Genome-Scale Metabolic Model of Yeast (hongzhonglu/digital_cell_course): Porphyrin and chlorophyll metabolism
Organism: Saccharomyces cerevisiae S288C
12 reactions and 21 genes.

1. 5-aminolevulinate synthase, EC 2.3.1.37
   H+ + L-glycine + succinyl-CoA => 5-aminolevulinate + carbon dioxide + coenzyme A  (mitochondrion)
   Genes: HEM1

2. porphobilinogen synthase, EC 4.2.1.24
   2 5-aminolevulinate => H+ + 2 H2O + porphobilinogen  (cytoplasm)
   Genes: HEM2

3. hydroxymethylbilane synthase, EC 2.5.1.61
   H2O + 4 porphobilinogen => 4 ammonium + preuroporphyrinogen  (cytoplasm)
   Genes: HEM3

4. uroporphyrinogen-III synthase, EC 4.2.1.75
   preuroporphyrinogen => H2O + uroporphyrinogen III  (cytoplasm)
   Genes: HEM4

5. uroporphyrinogen decarboxylase (uroporphyrinogen III), EC 4.1.1.37
   4 H+ + uroporphyrinogen III => 4 carbon dioxide + coproporphyrinogen III  (cytoplasm)
   Genes: HEM12

6. coproporphyrinogen oxidase (O2 required), EC 1.3.3.3
   coproporphyrinogen III + 2 H+ + oxygen => 2 carbon dioxide + 2 H2O + protoporphyrinogen  (cytoplasm)
   Genes: HEM13

7. protoporphyrinogen oxidase, EC 1.3.3.4
   3 oxygen + 2 protoporphyrinogen => 6 H2O + 2 protoporphyrin  (mitochondrion)
   Genes: HEM14

8. ferrochelatase, EC 4.99.1.1
   iron(2+) + protoporphyrin => ferroheme b + 2 H+  (mitochondrion)
   Genes: HEM15

9. Heme O synthase, EC 2.5.1.-
   farnesyl diphosphate + ferroheme b + H2O => diphosphate + heme o  (mitochondrion)
   Genes: COX10
   Evidence: PMID 11788607

10. heme O monooxygenase, EC 1.18.1.6
   heme o + NADH + oxygen => H2O + heme a + NAD  (mitochondrion)
   Genes: COX15 or (ARH1 and YAH1)
   Evidence: PMID 11788607

11. Cytochrome c apocytochrome-c-lyase, EC 4.4.1.17, 4.4.1.-
   Cytochrome c <=> ferroheme b + Apocytochrome c  (mitochondrion)
   Genes: CYC3 or CYT2
   Note: added after new annotation (PR #142) | MetaNetX ID curated (PR #220)

12. Fe(II):NADP+ oxidoreductase, EC 1.16.1.7
   NADPH [cytoplasm] + 2 iron(3+) [extracellular] <=> H+ [cytoplasm] + 2 iron(2+) [cytoplasm] + NADP(+) [cytoplasm]
   Genes: FRE8 or FRE2 or FRE1 or FRE4 or FRE7 or FRE3 or FRE5
   Note: added after new annotation (PR #142)